Andres (Talon-Jost/SynCom): chitin degradation III (Serratia)
Organism: an organism or community that the file does not name
8 reactions and 1 gene.

1. chitobiose N-acetylglucosaminohydrolase (rxn00016_c0), EC 3.2.1.52, 3.2.1.29, 3.2.1.30
   H2O + Chitobiose => 2 N-Acetyl-D-glucosamine  (cytosol)
   Genes: gnl_DSMZ_unitig_0_quiver_consensus_2135225_2136184
   KEGG R00022, R06141; MetaNetX MNXR95628

2. beta-D-Galactosyl-1,4-beta-D-glucosylceramide N-acetylhexosaminohydrolase (rxn02495_c0), EC 3.2.1.52, 3.2.1.29, 3.2.1.30
   H2O + GA2 => N-Acetyl-D-chondrosamine + LacCer  (cytosol)
   Genes: gnl_DSMZ_unitig_0_quiver_consensus_2135225_2136184
   KEGG R03492, R06001; MetaNetX MNXR108207

3. Trihexosylceramide N-acetylhexosaminohydrolase (rxn02922_c0), EC 3.2.1.52, 3.2.1.29, 3.2.1.30
   H2O + Globoside => N-Acetyl-D-chondrosamine + Trihexosylceramide  (cytosol)
   Genes: gnl_DSMZ_unitig_0_quiver_consensus_2135225_2136184
   KEGG R04184, R05963; MetaNetX MNXR108717

4. N-Acetyl-D-galactosaminyl-(N-acetylneuraminyl)-D-galactosyl-D- glucosylceramide N-acetylhexosaminohydrolase (rxn06737_c0), EC 3.2.1.52, 3.2.1.29, 3.2.1.30
   H2O + GM2 => N-Acetyl-D-chondrosamine + GM3  (cytosol)
   Genes: gnl_DSMZ_unitig_0_quiver_consensus_2135225_2136184
   KEGG R04586, R06004; MetaNetX MNXR108983

5. chitobiose N-acetylglucosaminohydrolase (rxn15005_c0), EC 3.2.1.52, 3.2.1.29, 3.2.1.30
   H2O + Chitobiose => 2 N-Acetyl-beta-D-glucosamine  (cytosol)
   Genes: gnl_DSMZ_unitig_0_quiver_consensus_2135225_2136184

6. beta-D-Galactosyl-1,4-beta-D-glucosylceramide N-acetylhexosaminohydrolase (rxn15406_c0), EC 3.2.1.52, 3.2.1.29, 3.2.1.30
   H2O + GA2 => LacCer + N-Acetyl-beta-D-galactosamine  (cytosol)
   Genes: gnl_DSMZ_unitig_0_quiver_consensus_2135225_2136184

7. Trihexosylceramide N-acetylhexosaminohydrolase (rxn15451_c0), EC 3.2.1.52, 3.2.1.29, 3.2.1.30
   H2O + Globoside => Trihexosylceramide + N-Acetyl-beta-D-galactosamine  (cytosol)
   Genes: gnl_DSMZ_unitig_0_quiver_consensus_2135225_2136184

8. N-Acetyl-D-galactosaminyl-(N-acetylneuraminyl)-D-galactosyl-D- glucosylceramide N-acetylhexosaminohydrolase (rxn15478_c0), EC 3.2.1.52, 3.2.1.29, 3.2.1.30
   H2O + GM2 => GM3 + N-Acetyl-beta-D-galactosamine  (cytosol)
   Genes: gnl_DSMZ_unitig_0_quiver_consensus_2135225_2136184